Purine synthesis in an organism or community that the file does not name
Subsystem of Pseudomonas_E_iridis_S35_bc30_testmultiplegenomes (TheMEMOLab/SalmonMicrobialGenomeAtlas_SMGA), a genome-scale metabolic model of an organism or community that the file does not name. It holds 14 reactions and 13 genes.

reaction | equation | compartment | EC | gene rule | PMID
adenylsuccinate lyase | N6-(1,2-Dicarboxyethyl)-AMP <=> AMP + Fumarate | cytosol | 4.3.2.2 | Pseudomonas_E_iridis_S35_bc30__testmultiplegenomes.RAST.CDS.1972 or Pseudomonas_E_iridis_S35_bc30__testmultiplegenomes.RAST.CDS.1972 | -
adenylosuccinate lyase | (S)-2-[5-Amino-1-(5-phospho-D-ribosyl)imidazole-4-carboxamido]succinate <=> 5-Amino-1-(5-Phospho-D-ribosyl)imidazole-4-carboxamide + Fumarate | cytosol | 4.3.2.2 | Pseudomonas_E_iridis_S35_bc30__testmultiplegenomes.RAST.CDS.1972 | -
Phosphoribosylaminoimidazolecarboxamide Formyltransferase | 10-Formyltetrahydrofolate + 5-Amino-1-(5-Phospho-D-ribosyl)imidazole-4-carboxamide <=> 5-Formamido-1-(5-phospho-D-ribosyl)imidazole-4-carboxamide + 5,6,7,8-Tetrahydrofolate | cytosol | 2.1.2.3 | Pseudomonas_E_iridis_S35_bc30__testmultiplegenomes.RAST.CDS.4882 | -
IMP Cyclohydrolase | Water + IMP <=> 5-Formamido-1-(5-phospho-D-ribosyl)imidazole-4-carboxamide | cytosol | 2.1.2.3, 3.5.4.10 | Pseudomonas_E_iridis_S35_bc30__testmultiplegenomes.RAST.CDS.4882 | -
1-(5-Phosphoribosyl)-5-amino-4-imidazolecarboxamide:pyrophosphate phosphoribosyltransferase | 5-Amino-4-imidazolecarboxyamide + 5-Phospho-alpha-D-ribose 1-diphosphate => 5-Amino-1-(5-Phospho-D-ribosyl)imidazole-4-carboxamide + proton + Diphosphate | cytosol | - | Pseudomonas_E_iridis_S35_bc30__testmultiplegenomes.RAST.CDS.3642 | -
phosphoribosylaminoimidazole carboxylase (mutase rxn) | 5-amino-1-(5-phospho-D-ribosyl)imidazole-4-carboxylate <=> 5-phosphoribosyl-5-carboxyaminoimidazole | cytosol | 5.4.99.18 | Pseudomonas_E_iridis_S35_bc30__testmultiplegenomes.RAST.CDS.5655 | -
Glutamine Phosphoribosyldiphosphate Amidotransferase | L-glutamine + Water + 5-Phospho-alpha-D-ribose 1-diphosphate => L-glutamate + Diphosphate + 5-Phospho-beta-D-ribosylamine | cytosol | 2.4.2.14 | Pseudomonas_E_iridis_S35_bc30__testmultiplegenomes.RAST.CDS.3540 | -
phosphoribosylglycinamide synthetase | ATP + Glycine + 5-Phospho-beta-D-ribosylamine => ADP + N1-(5-Phospho-D-ribosyl)glycinamide + proton + hydrogenphosphate | cytosol | - | Pseudomonas_E_iridis_S35_bc30__testmultiplegenomes.RAST.CDS.4883 | -
phosphoribosylglycinamide formyltransferase, irreversible | 10-Formyltetrahydrofolate + N1-(5-Phospho-D-ribosyl)glycinamide => N2-Formyl-N1-(5-phospho-D-ribosyl)glycinamide + proton + 5,6,7,8-Tetrahydrofolate | cytosol | - | Pseudomonas_E_iridis_S35_bc30__testmultiplegenomes.RAST.CDS.3863 | -
Phosphoribosylformylglycinamidine Synthase | ATP + N2-Formyl-N1-(5-phospho-D-ribosyl)glycinamide + L-glutamine + Water => ADP + 2-(Formamido)-N1-(5-phospho-D-ribosyl)acetamidine + L-glutamate + proton + hydrogenphosphate | cytosol | 6.3.5.3 | (Pseudomonas_E_iridis_S35_bc30__testmultiplegenomes.RAST.CDS.4491 or Pseudomonas_E_iridis_S35_bc30__testmultiplegenomes.RAST.CDS.4490) and (Pseudomonas_E_iridis_S35_bc30__testmultiplegenomes.RAST.CDS.4491 or Pseudomonas_E_iridis_S35_bc30__testmultiplegenomes.RAST.CDS.4490) | -
phosphoribosylaminoimidazole synthase | ATP + 2-(Formamido)-N1-(5-phospho-D-ribosyl)acetamidine => ADP + 5-amino-1-(5-phospho-D-ribosyl)imidazole + 2 proton + hydrogenphosphate | cytosol | 6.3.3.1 | Pseudomonas_E_iridis_S35_bc30__testmultiplegenomes.RAST.CDS.3862 | -
phosphoribosylaminoimidazole carboxylase | 5-amino-1-(5-phospho-D-ribosyl)imidazole + ATP + Bicarbonate => 5-phosphoribosyl-5-carboxyaminoimidazole + ADP + proton + hydrogenphosphate | cytosol | 6.3.4.18 | Pseudomonas_E_iridis_S35_bc30__testmultiplegenomes.RAST.CDS.5656 | -
GAR transformylase-T | ATP + Formate + N1-(5-Phospho-D-ribosyl)glycinamide => ADP + N2-Formyl-N1-(5-phospho-D-ribosyl)glycinamide + proton + hydrogenphosphate | cytosol | 2.1.2, 2.1.2.- | Pseudomonas_E_iridis_S35_bc30__testmultiplegenomes.RAST.CDS.4476 | -
phosphoribosylaminoimidazolesuccinocarboxamide synthase | 5-amino-1-(5-phospho-D-ribosyl)imidazole-4-carboxylate + L-aspartate + ATP => (S)-2-[5-Amino-1-(5-phospho-D-ribosyl)imidazole-4-carboxamido]succinate + ADP + proton + hydrogenphosphate | cytosol | 6.3.2.6 | Pseudomonas_E_iridis_S35_bc30__testmultiplegenomes.RAST.CDS.4126 | -